EMBL GEMs Rubrobacter aplysinae RV113: Glyoxylate Metabolism
Organism: Rubrobacter aplysinae RV113
3 reactions and 3 genes.
The model file names no subsystems; reactions are grouped by the subsystem or pathway that their identifiers have in BiGG, VMH, KEGG or MetaCyc, so a group may be only a fragment of its pathway.

- 2 Glyoxylate + H+ -> 2-Hydroxy-3-oxopropanoate + CO2 in the cytosol. Glyoxalate carboligase (EC 4.1.1.47), encoded by WP_047864250.1.
- Glyoxylate + H+ + NADH -> Glycolate + NAD+ in the cytosol. Glycolate dehydrogenase (NAD) (EC 1.1.1.79), encoded by WP_047864541.1 or WP_084709324.1.
- Glyoxylate + H+ + NADPH -> Glycolate + NADP+ in the cytosol. Glycolate dehydrogenase (NADP) (EC 1.1.1.79), encoded by WP_047864541.1.

Genes: WP_047864250.1, WP_047864541.1, WP_084709324.1